AGORA2 Lactobacillus ruminis ATCC 25644: Glycolysis/gluconeogenesis
Organism: Lactobacillus ruminis ATCC 25644
28 reactions and 33 genes.
Reactions are grouped by the subsystem they have in other AGORA2 strains.

- Water + Salicin 6-phosphate => 2-(Hydroxymethyl)phenol + D-Glucose 6-phosphate in the cytoplasm. 6-phospho-beta-glucosidase (EC 3.2.1.86), encoded by 525362.3.peg.369 or 525362.3.peg.672 or 525362.3.peg.758 or 525362.3.peg.764.
- D-Glucose 6-phosphate <=> beta-D-glucose 6-phosphate in the cytoplasm. alpha-D-Glucose 6-phosphate ketol-isomerase (EC 5.3.1.9), encoded by 525362.3.peg.378.
- beta-D-glucose 6-phosphate <=> D-Fructose 6-phosphate in the cytoplasm. beta-D-Glucose 6-phosphate ketol-isomerase (EC 5.3.1.9), encoded by 525362.3.peg.378.
- ATP + D-Fructose 6-phosphate => ADP + D-Fructose 1,6-bisphosphate + proton in the cytoplasm. Phosphofructokinase (EC 2.7.1.11), encoded by 525362.3.842_22.peg.
- D-Fructose 1,6-bisphosphate <=> Dihydroxyacetone phosphate + Glyceraldehyde 3-phosphate in the cytoplasm. Fructose-Bisphosphate Aldolase (EC 4.1.2.13), encoded by 525362.3.399_5.peg.
- Dihydroxyacetone phosphate <=> Glyceraldehyde 3-phosphate in the cytoplasm. Triose-Phosphate Isomerase (EC 5.3.1.1), encoded by 525362.3.1736_45.peg.
- Glyceraldehyde 3-phosphate + Nicotinamide adenine dinucleotide + hydrogenphosphate <=> 3-Phospho-D-glyceroyl phosphate + proton + Nicotinamide adenine dinucleotide - reduced in the cytoplasm. Glyceraldehyde-3-Phosphate Dehydrogenase (EC 1.2.1.12, 1.2.1.59), encoded by 525362.3.1734_11.peg.
- 3-Phospho-D-glyceroyl phosphate + Water => 3-Phospho-D-glycerate + proton + hydrogenphosphate in the cytoplasm. Acylphosphatase (EC 3.6.1.7), encoded by 525362.3.peg.1127.
- 3-Phospho-D-glycerate + ATP <=> 3-Phospho-D-glyceroyl phosphate + ADP in the cytoplasm. Phosphoglycerate Kinase (EC 2.7.2.3), encoded by 525362.3.1735_30.peg.
- Glyceraldehyde 3-phosphate + Nicotinamide adenine dinucleotide phosphate + hydrogenphosphate <=> 3-Phospho-D-glyceroyl phosphate + proton + Nicotinamide adenine dinucleotide phosphate - reduced in the cytoplasm. D-Glyceraldehyde-3-phosphate:NADP+ oxidoreductase(phosphorylating) (EC 1.2.1.13, 1.2.1.59), encoded by 525362.3.188_12.peg.
- D-Glycerate 2-phosphate <=> 3-Phospho-D-glycerate in the cytoplasm. Phosphoglycerate Mutase (EC 5.4.2.1, 5.4.2.11, 5.4.2.12), encoded by 525362.3.2038_33.peg or 525362.3.210_33.peg or 525362.3.219_33.peg or 525362.3.305_33.peg or 525362.3.770_33.peg.
- D-Glucose 6-phosphate <=> D-Fructose 6-phosphate in the cytoplasm. Glucose-6-Phosphate Isomerase (EC 5.3.1.9), encoded by 525362.3.378_27.peg.
- beta D-Glucose 1-phosphate <=> beta-D-glucose 6-phosphate in the cytoplasm. phosphoglucomutase (EC 5.4.2.2), encoded by 525362.3.peg.616.
- D-Glucose 1-phosphate <=> D-Glucose 6-phosphate in the cytoplasm. Phosphoglucomutase (EC 5.4.2.2, 5.4.2.5, 5.4.2.8), no gene assigned.
- Water + Salicin 6-phosphate => 2-(Hydroxymethyl)phenol + beta-D-glucose 6-phosphate in the cytoplasm. Salicin 6 phosphate glucohydrolase (EC 3.2.1.86), encoded by 525362.3.peg.369 or 525362.3.peg.672 or 525362.3.peg.758 or 525362.3.peg.764.
- Arbutin 6-phosphate + Water => D-Glucose 6-phosphate + Hydroquinone in the cytoplasm. Arbutin 6-phosphate glucohydrolase (EC 3.2.1.86), encoded by 525362.3.peg.369 or 525362.3.peg.672 or 525362.3.peg.758 or 525362.3.peg.764.
- Arbutin 6-phosphate + Water => beta-D-glucose 6-phosphate + Hydroquinone in the cytoplasm. Arbutin 6-phosphate glucohydrolase (EC 3.2.1.86), encoded by 525362.3.peg.369 or 525362.3.peg.672 or 525362.3.peg.758 or 525362.3.peg.764.
- Ethanol + Nicotinamide adenine dinucleotide <=> Acetaldehyde + proton + Nicotinamide adenine dinucleotide - reduced in the cytoplasm. alcohol dehydrogenase (ethanol) (EC 1.1.1.1, 1.1.1.71), encoded by 525362.3.peg.149 or 525362.3.peg.1639 or 525362.3.peg.235 or 525362.3.peg.743.
- 6-Phospho-beta-D-glucosyl-(1,4)-D-glucose + Water => D-Glucose 6-phosphate + D-glucose in the cytoplasm. 6-phospho-beta-glucosidase (EC 3.2.1.86), encoded by 525362.3.peg.369 or 525362.3.peg.672 or 525362.3.peg.758 or 525362.3.peg.764.
- beta D-glucose <=> D-glucose in the cytoplasm. aldose 1-epimerase (glucose), reversible (EC 5.1.3.3), encoded by 525362.3.peg.213.
- ATP + D-glucose => ADP + D-Glucose 6-phosphate + proton in the cytoplasm. Hexokinase (D-Glucose:ATP) (EC 2.7.1.1, 2.7.1.2), encoded by 525362.3.peg.1483.
- D-Glycerate 2-phosphate <=> Water + Phosphoenolpyruvate in the cytoplasm. Enolase (EC 4.2.1.11), encoded by 525362.3.1737_3.peg.
- ADP + proton + Phosphoenolpyruvate => ATP + Pyruvate in the cytoplasm. Pyruvate Kinase (EC 2.7.1.40), encoded by 525362.3.843_36.peg.
- L-lactate + Nicotinamide adenine dinucleotide <=> proton + Nicotinamide adenine dinucleotide - reduced + Pyruvate in the cytoplasm. L-Lactate Dehydrogenase (EC 1.1.1.27), encoded by 525362.3.peg.1976 or 525362.3.peg.2002.
- ATP + D-Fructose 1-phosphate => ADP + D-Fructose 1,6-bisphosphate + proton in the cytoplasm. fructose-1-phosphate kinase (EC 2.7.1.56), encoded by 525362.3.peg.520.
- ATP + D-Glucose 1-phosphate + proton => ADP alpha-D-glucoside(2-) + Diphosphate in the cytoplasm. glucose-1-phosphate adenylyltransferase (EC 2.7.7.27), encoded by 525362.3.peg.412 and 525362.3.peg.413.
- ATP + beta D-glucose => ADP + beta-D-glucose 6-phosphate + proton in the cytoplasm. ATPD-glucose 6-phosphotransferase (EC 2.7.1.1), encoded by 525362.3.peg.1483.
- ATP + D-Tagatose 6-phosphate => ADP + proton + D-Tagatose 1,6-biphosphate in the cytoplasm. Phosphofructokinase (EC 2.7.1.11), encoded by 525362.3.peg.520 or 525362.3.peg.842.

Genes: 525362.3.peg.369, 525362.3.peg.672, 525362.3.peg.758, 525362.3.peg.764, 525362.3.peg.1127, 525362.3.peg.149, 525362.3.peg.1639, 525362.3.peg.235, 525362.3.peg.743, 525362.3.1737_3.peg, 525362.3.399_5.peg, 525362.3.peg.520, 525362.3.peg.378, 525362.3.peg.213, 525362.3.1734_11.peg, 525362.3.188_12.peg, 525362.3.peg.412, 525362.3.peg.413, 525362.3.peg.1483, 525362.3.peg.1976, 525362.3.peg.2002, 525362.3.842_22.peg, 525362.3.peg.842, 525362.3.378_27.peg, 525362.3.1735_30.peg, 525362.3.2038_33.peg, 525362.3.210_33.peg, 525362.3.219_33.peg, 525362.3.305_33.peg, 525362.3.770_33.peg, 525362.3.peg.616, 525362.3.843_36.peg, 525362.3.1736_45.peg